phaeogem Ectocarpus sp2 MALE: phosphatidylcholine biosynthesis I
Organism: Ectocarpus
3 reactions and 11 genes.

- choline + ATP → H+ + phosphocholine + ADP in the cytosol. ATP:choline phosphotransferase, encoded by (Ecto_sp2_M_contig165_4084_1) or (Ecto_sp2_M_contig1076_605_1) or (Ecto_sp2_M_contig4811_11108_1) or (Ecto_sp2_M_contig3095_8307_1) or (Ecto_sp2_M_contig12589_1884_1 and Ecto_sp2_M_contig7102_14111_1).
- CTP + phosphocholine + H+ → CDP-choline + diphosphate in the cytosol. CTP:choline-phosphate cytidylyltransferase, encoded by (Ecto_sp2_M_contig6488_13391_1) or (Ecto_sp2_M_contig80_14999_1).
- a 1,2-diacyl-sn-glycerol + CDP-choline ⇌ a phosphatidylcholine + CMP + H+ in the cytosol. diacylglycerol cholinephosphotransferase, encoded by (Ecto_sp2_M_contig347_8990_1) or (Ecto_sp2_M_contig7001_14003_1) or (Ecto_sp2_M_contig453_10696_1).

Genes: Ecto_sp2_M_contig6488_13391_1, Ecto_sp2_M_contig80_14999_1, Ecto_sp2_M_contig165_4084_1, Ecto_sp2_M_contig1076_605_1, Ecto_sp2_M_contig4811_11108_1, Ecto_sp2_M_contig3095_8307_1, Ecto_sp2_M_contig12589_1884_1, Ecto_sp2_M_contig7102_14111_1, Ecto_sp2_M_contig347_8990_1, Ecto_sp2_M_contig7001_14003_1, Ecto_sp2_M_contig453_10696_1